One subsystem of EMBL GEMs Streptococcus sobrinus DSM 20742 ATCC 33478, a genome-scale metabolic model of Streptococcus sobrinus DSM 20742 ATCC 33478: 7 reactions and 4 genes.
The model file names no subsystems; reactions are grouped by the subsystem or pathway that their identifiers have in BiGG, VMH, KEGG or MetaCyc, so a group may be only a fragment of its pathway.

1. Glucose 6-phosphate dehydrogenase, EC 1.1.1.49
   D-Glucose 6-phosphate + NADP+ <-> 6-phospho-D-glucono-1,5-lactone + H+ + NADPH  (cytosol)

2. 6-phosphogluconolactonase, EC 3.1.1.31
   6-phospho-D-glucono-1,5-lactone + H2O -> 6-Phospho-D-gluconate + H+  (cytosol)
   Genes: DK181_RS06405

3. Glucose 6 phosphate isomerase, EC 5.3.1.9
   D-Glucose 6-phosphate <-> Beta D glucose 6 phosphate  (cytosol)
   Genes: DK181_RS09980

4. Ribulose 5-phosphate 3-epimerase, EC 5.1.3.1
   D-Ribulose 5-phosphate <-> D-Xylulose 5-phosphate  (cytosol)
   Genes: rpe

5. Transketolase, EC 2.2.1.1
   Alpha-D-Ribose 5-phosphate + D-Xylulose 5-phosphate <-> Glyceraldehyde 3-phosphate + Sedoheptulose 7-phosphate  (cytosol)
   Genes: tkt

6. Transaldolase, EC 2.2.1.2
   Glyceraldehyde 3-phosphate + Sedoheptulose 7-phosphate <-> D-Erythrose 4-phosphate + D-Fructose 6-phosphate  (cytosol)

7. Transketolase, EC 2.2.1.1
   D-Erythrose 4-phosphate + D-Xylulose 5-phosphate <-> D-Fructose 6-phosphate + Glyceraldehyde 3-phosphate  (cytosol)
   Genes: tkt

Genes: DK181_RS09980, DK181_RS06405, rpe, tkt

Subsystem: Pentose phosphate pathway